A KEGG organism pathway
Organism: Francisella philomiragia subsp. philomiragia ATCC 25017 (Prokaryotes > Bacteria > other Gammaproteobacteria > Francisella)
Derived from the reference map by orthology, which does not show that the pathway is active here.

## Reaction sequence 1 (genes listed for only part of it)
Step 1: Pyruvate => (R)-2-Methylmalate. Reaction R07399. No gene is listed for this step.
Step 2: (R)-2-Methylmalate <=> 2-Methylmaleate. (R)-2-Methylmalate <=> 2-Methylmaleate + H2O (R03896, EC 4.2.1.35). Catalysed by 3-isopropylmalate/(R)-2-methylmalate dehydratase large subunit: Fphi_0770; 3-isopropylmalate/(R)-2-methylmalate dehydratase small subunit: Fphi_0771.
Step 3: 2-Methylmaleate <=> D-erythro-3-Methylmalate. 2-Methylmaleate + H2O <=> D-erythro-3-Methylmalate (R03898, EC 4.2.1.35). Catalysed by 3-isopropylmalate/(R)-2-methylmalate dehydratase large subunit: Fphi_0770; 3-isopropylmalate/(R)-2-methylmalate dehydratase small subunit: Fphi_0771.
Step 4: D-erythro-3-Methylmalate <=> 2-Oxobutanoate. 2-Oxobutanoate + CO2 + NADH + H+ <=> D-erythro-3-Methylmalate + NAD+ (R00994, EC 1.1.1.85). Catalysed by 3-isopropylmalate dehydrogenase: Fphi_0772.

## Further reactions
Pyruvate => (S)-2-Acetolactate. (S)-2-Acetolactate + CO2 <=> 2 Pyruvate (R00226, EC 2.2.1.6). Catalysed by acetolactate synthase I/II/III large subunit: Fphi_1548, Fphi_1330; acetolactate synthase I/III small subunit: Fphi_1549.
Itaconate <=> Itaconyl-CoA. ATP + Itaconate + CoA <=> ADP + Orthophosphate + Itaconyl-CoA (R02404, EC 6.2.1.5). Catalysed by succinyl-CoA synthetase alpha subunit: Fphi_0247; succinyl-CoA synthetase beta subunit: Fphi_0246.

This pathway is C5-Branched dibasic acid metabolism - Francisella philomiragia subsp. philomiragia ATCC 25017.
KEGG pathway fph00660
Class: Metabolism > Carbohydrate metabolism
